One subsystem of Path2Models BMID000000142647, a genome-scale metabolic model of Synechocystis sp. PCC 6803 substr. PCC-P: 16 reactions and 13 genes.
The model assigns no subsystems; reactions are grouped by the KEGG pathway of their KEGG reaction, so a group may be only a fragment of its pathway. Arrows are two-way because the pipeline did not curate directions.

1. Biotinyl-5'-AMP:apo-[carboxylase] ligase (AMP-forming), EC 6.3.4.10, 6.3.4.11, 6.3.4.15, 6.3.4.9
   H(+) + AMP + Holo-[carboxylase] <-> biotinyl-5'-AMP + Apo-[carboxylase]  (intracellular)
   Genes: SYNPCCP_0255
   KEGG R05145

2. biotin:CoA ligase (AMP-forming), EC 6.2.1.11, 6.3.4.10, 6.3.4.11, 6.3.4.15, 6.3.4.9
   H(+) + ATP + biotin <-> diphosphate(3-) + biotinyl-5'-AMP  (intracellular)
   Genes: SYNPCCP_0255
   KEGG R01074

3. 6-Carboxyhyxanoate:CoA ligase (AMP-forming), EC 6.2.1.14
   diphosphate(3-) + AMP + pimeloyl-CoA(5-) <-> CoA + pimelate(2-) + ATP  (intracellular)
   Genes: MetaCyc_GJOT_2546_MONOMER
   KEGG R03209

4. dethiobiotin:sulfur sulfurtransferase, EC 2.8.1.6
   2 H(+) + dethiobiotin(1-) + 2 S-adenosyl-L-methionine + 2 e(-) + a sulfur acceptor <-> biotin + 2 5'-deoxyadenosine + 2 L-methionine zwitterion  (intracellular)
   Genes: SYNPCCP_1003
   KEGG R01078

5. 7,8-Diaminononanoate:carbon-dioxide cyclo-ligase, EC 6.3.3.3
   3 H(+) + dethiobiotin(1-) + ADP + phosphate <-> 7,8-diaminononanoate cation + CO(2) + ATP  (intracellular)
   Genes: SYNPCCP_2641 or MetaCyc_GJOT_2688_MONOMER
   KEGG R03182

6. 6-Carboxyhexanoyl-CoA:L-alanine C-carboxyhexanoyltransferase (decarboxylating), EC 2.3.1.47
   H(+) + L-alanine zwitterion + pimeloyl-CoA(5-) <-> 8-amino-7-oxononanoic acid zwitterion + CoA + CO(2)  (intracellular)
   Genes: SYNPCCP_2500 or MetaCyc_GJOT_2546_MONOMER
   KEGG R03210

7. RXN-11484.c, EC 2.3.1.47
   8-amino-7-oxononanoic acid zwitterion + CO(2) + holo-[acyl-carrier protein] <-> Pimelyl-[acyl-carrier protein] + L-alanine zwitterion  (intracellular)
   Genes: SYNPCCP_2500
   KEGG R10124

8. S-Adenosyl-L-methionine:8-amino-7-oxononanoate aminotransferase, EC 2.6.1.62
   8-amino-7-oxononanoic acid zwitterion + S-adenosyl-L-methionine <-> 7,8-diaminononanoate cation + S-adenosyl-4-methylthio-2-oxobutanoate  (intracellular)
   Genes: MetaCyc_GJOT_591_MONOMER
   KEGG R03231

9. glutaryl-[acp]-methyl-ester:malonyl-[acyl-carrier protein] C-acyltransferase (decarboxylating), EC 2.3.1.179, 2.3.1.41
   CO(2) + holo-[acyl-carrier protein] + 3-Ketopimeloyl-[acp] methyl ester <-> carboxyacetyl-[acyl-carrier protein] + Glutaryl-[acp] methyl ester  (intracellular)
   Genes: SYNPCCP_0736 or SYNPCCP_1514
   KEGG R10119

10. glutaryl-[acp]-methyl-ester:NADP+ oxidoreductase, EC 1.3.1.10
   H(+) + NADPH + Enoylglutaryl-[acp] methyl ester <-> NADP(+) + Glutaryl-[acp] methyl ester  (intracellular)
   Genes: SYNPCCP_0460
   KEGG R10118

11. 3-hydroxyglutaryl-[acp]-methyl-ester:NADP+ oxidoreductase, EC 1.1.1.100
   H(+) + NADPH + 3-Ketoglutaryl-[acp] methyl ester <-> NADP(+) + 3-Hydroxyglutaryl-[acp] methyl ester  (intracellular)
   Genes: SYNPCCP_1039 or SYNPCCP_2136
   KEGG R10116

12. 3-hydroxyglutaryl-[acp]-methyl-ester hydro-lyase, EC 4.2.1.59
   H2O + Enoylglutaryl-[acp] methyl ester <-> 3-Hydroxyglutaryl-[acp] methyl ester  (intracellular)
   Genes: SYNPCCP_1330
   KEGG R10117

13. 3-hydroxypimeloyl-[acp]-methyl-ester:NADP+ oxidoreductase, EC 1.1.1.100
   H(+) + NADPH + 3-Ketopimeloyl-[acp] methyl ester <-> NADP(+) + 3-Hydroxypimeloyl-[acp] methyl ester  (intracellular)
   Genes: SYNPCCP_1039 or SYNPCCP_2136
   KEGG R10120

14. 3-hydroxypimeloyl-[acp]-methyl-ester hydro-lyase, EC 4.2.1.59
   H2O + Enoylpimeloyl-[acp] methyl ester <-> 3-Hydroxypimeloyl-[acp] methyl ester  (intracellular)
   Genes: SYNPCCP_1330
   KEGG R10121

15. pimelyl-[acyl-carrier protein]-methyl-ester:NADP+ oxidoreductase, EC 1.3.1.10
   H(+) + NADPH + Enoylpimeloyl-[acp] methyl ester <-> Pimelyl-[acyl-carrier protein] methyl ester + NADP(+)  (intracellular)
   Genes: SYNPCCP_0460
   KEGG R10122

16. malonyl-[acyl-carrier protein]-methyl-ester:malonyl-[acyl-carrier protein] C-acyltransferase, EC 2.3.1.179, 2.3.1.41
   CO(2) + holo-[acyl-carrier protein] + 3-Ketoglutaryl-[acp] methyl ester <-> carboxyacetyl-[acyl-carrier protein] + Malonyl-[acp] methyl ester  (intracellular)
   Genes: SYNPCCP_0736 or SYNPCCP_1514
   KEGG R10115

Genes: SYNPCCP_0255, SYNPCCP_1003, SYNPCCP_2641, MetaCyc_GJOT_2688_MONOMER, SYNPCCP_2500, MetaCyc_GJOT_2546_MONOMER, SYNPCCP_1039, SYNPCCP_2136, SYNPCCP_1330, SYNPCCP_0460, SYNPCCP_0736, SYNPCCP_1514, MetaCyc_GJOT_591_MONOMER

Subsystem: Biotin metabolism